A KEGG organism pathway
Organism: Amycolatopsis sp. cg5
Genes are placed on KEGG's reference pathway by orthology. The organism may not use every step.
Only part of this genome's gene assignments is listed here.

[Reactions]
D-Galactonate => 2-Dehydro-3-deoxy-D-galactonate. D-Galactonate <=> 2-Dehydro-3-deoxy-D-galactonate + H2O (R03033, EC 4.2.1.6). Catalysed by galactonate dehydratase: dgoD (AB5J62_15400).

Name of this pathway: Galactose metabolism - Amycolatopsis sp. cg5
KEGG pathway amyo00052
Class: Metabolism > Carbohydrate metabolism
